Clostridium nexile DSM 1787 (cgj-tang/MAMBO_MCMC_run): COA SYNTHESIS
Organism: [Clostridium] nexile DSM 1787
3 reactions and 4 genes.
The model file names no subsystems; reactions are grouped by the subsystem or pathway that their identifiers have in BiGG, VMH, KEGG or MetaCyc, so a group may be only a fragment of its pathway.

1. 2 dehydropantoate 2 reductase (DPRr), EC 1.1.1.169
   2-Dehydropantoate + H+ + NADPH <=> NADP+ + (R)-Pantoate  (cytosol)
   Genes: 0000000.0.peg.1530 or 0000000.0.peg.440

2. Phosphopantetheine adenylyltransferase (EC 2.7.7.3) (PTPAT)
   ATP + H+ + Pantetheine 4'-phosphate => Dephospho-CoA + Diphosphate  (cytosol)
   Genes: 0000000.0.peg.2566

3. (R)-4-Phosphopantothenate:L-cysteine ligase EC:6.3.2.5 (r0671)
   D-4'-Phosphopantothenate + CTP + L-cysteine => N-((R)-4-Phosphopantothenoyl)-L-cysteine + CMP + H+ + Diphosphate  (cytosol)
   Genes: 0000000.0.peg.3311

Genes: 0000000.0.peg.1530, 0000000.0.peg.440, 0000000.0.peg.2566, 0000000.0.peg.3311